One subsystem of PS_utrecht_gapfilled_RCH2-larabinose (NJPBioInfoProjects/bf768_final_project_psimiae_database), a genome-scale metabolic model of an organism or community that the file does not name: 24 reactions and 10 genes.
The model file names no subsystems; reactions are grouped by the subsystem or pathway that their identifiers have in BiGG, VMH, KEGG or MetaCyc, so a group may be only a fragment of its pathway.

reaction | equation | compartment | EC | gene rule | PMID
rxn04457 | 5-Hydroxy-2-oxo-4-ureido-2,5-dihydro-1H-imidazole-5-carboxylate → CO2 + (R)-Allantoin | cytosol | - | - | -
ATP diphosphate-lyase (cyclizing; 3',5'-cyclic-AMP-forming) | ATP → PPi + H+ + cAMP | cytosol | 4.6.1.1 | PS417_27205 and PS417_27560 and PS417_08010 | -
Urea amidohydrolase | H2O + 2 H+ + Urea → CO2 + 2 NH3 | cytosol | 3.5.1.5 | PS417_02810 and PS417_02710 and PS417_02705 and PS417_02700 | -
2'-Deoxyguanosine 5'-diphosphate:oxidized-thioredoxin 2'-oxidoreductase | GDP + trdrd → H2O + dGDP + trdox | cytosol | 1.17.4.1 | PS417_25285 and PS417_27375 and PS417_12085 | -
ATP:dGDP phosphotransferase | ATP + dGDP → ADP + dGTP | cytosol | 2.7.4.6 | - | -
2'-Deoxyadenosine 5'-triphosphate:oxydized-thioredoxin 2'-oxidoreductase | trdrd + ATP → dATP + H2O + trdox | cytosol | 1.17.4.2 | - | -
ATP:GDP phosphotransferase | ATP + GDP → GTP + ADP | cytosol | 2.7.4.6 | - | -
3'-phosphoadenylyl-sulfate sulfohydrolase | Sulfate + Adenosine 3-5-bisphosphate + 2 H+ → H2O + 3-phosphoadenylylsulfate | cytosol | 3.6.1.9, 3.6.2.2 | - | -
ATP:adenylylsulfate 3'-phosphotransferase | APS + ATP → 3-phosphoadenylylsulfate + ADP + H+ | cytosol | 2.7.1.25 | - | -
ATP:AMP phosphotransferase | H+ + ATP + AMP → 2 ADP | cytosol | 2.7.4.3 | - | -
ADP-ribose ribophosphohydrolase | ribose-5-phosphate + 2 H+ + AMP → ADPribose + H2O | cytosol | 3.6.1.-, 3.6.1.13, 3.6.1.53, 3.6.1.21 | - | -
Ribose-5-phosphate:ammonia ligase (ADP-forming) | ribose-5-phosphate + ATP + NH3 → H+ + 5-Phosphoribosylamine + Phosphate + ADP | cytosol | 6.3.4.7 | - | -
5-Phospho-D-ribosylamine:glycine ligase (ADP-forming) | Glycine + 5-Phosphoribosylamine + ATP → GAR + Phosphate + ADP + H+ | cytosol | 6.3.4.13 | - | -
5'-Phosphoribosylformylglycinamide:L-glutamine amido-ligase (ADP-forming) | N-Formyl-GAR + H2O + L-Glutamine + ATP → ADP + 5'-Phosphoribosylformylglycinamidine + L-Glutamate + Phosphate + H+ | cytosol | 6.3.5.3 | - | -
2-(Formamido)-N1-(5-phosphoribosyl)acetamidine cyclo-ligase (ADP-forming) | 5'-Phosphoribosylformylglycinamidine + ATP → ADP + Phosphate + H+ + AIR | cytosol | 6.3.3.1 | - | -
ATP:carbamate phosphotransferase | ATP + NH3 + CO2 → 2 H+ + ADP + Carbamoylphosphate | cytosol | 2.7.2.2 | - | -
1-(5-Phosphoribosyl)-5-amino-4-carboxyimidazole:L-aspartate ligase (ADP-forming) | 5'-Phosphoribosyl-4-carboxy-5-aminoimidazole + ATP + L-Aspartate → ADP + Phosphate + SAICAR + H+ | cytosol | 6.3.2.6 | - | -
1-(5'-Phosphoribosyl)-5-amino-4-(N-succinocarboxamide)-imidazole AMP-lyase | SAICAR → AICAR + H+ + Fumarate | cytosol | 4.3.2.2 | - | -
5-formaminoimidazole-4-carboxamide-1-beta-D-ribofuranosyl 5'-monophosphate synthetase | ATP + Formate + AICAR → FAICAR + ADP + Phosphate | cytosol | 6.3.4.23, 6.3.4.- | - | -
IMP 1,2-hydrolase (decyclizing) | FAICAR → H2O + IMP | cytosol | 3.5.4.10, 2.1.2.3 | - | -
AMP aminohydrolase | NH3 + IMP → H+ + H2O + AMP | cytosol | 3.5.4.6, 3.5.4.17 | - | -
inosine-5'-phosphate:NADP+ oxidoreductase (aminating) | NH3 + NADP + IMP → GMP + NADPH + 2 H+ | cytosol | 1.7.1.7, 1.6.6.8 | - | -
ATP:GMP phosphotransferase | ATP + H+ + GMP → ADP + GDP | cytosol | 2.7.4.8 | - | -
10-Formyltetrahydrofolate:5'-phosphoribosyl-5-amino-4-imidazolecarboxamide formyltransferase | 10-Formyltetrahydrofolate + AICAR → FAICAR + Tetrahydrofolate | cytosol | 2.1.2.3 | - | -

Subsystem: Purine metabolism